Citric Acid Cycle in an organism or community that the file does not name
Subsystem of target_model_Cluster34_linaridin_t1pks (kaist-sbml/gem), a genome-scale metabolic model of an organism or community that the file does not name. It holds 10 reactions and 23 genes.

reaction | equation | compartment | EC | gene rule | PMID
fumarase | H2O + Fumarate <=> L-Malate | cytoplasm | 4.2.1.2 | SAP1_RS16740 or SAP1_RS07070 | -
malate dehydrogenase | L-Malate + NAD+ <=> H+ + NADH + Oxaloacetate | cytoplasm | 1.1.1.299, 1.1.1.37 | SAP1_RS17835 | -
citrate synthase | Oxaloacetate + H2O + Acetyl-CoA => H+ + Citrate + CoA | cytoplasm | 2.3.3.1, 2.3.3.16, 2.3.3.3 | SAP1_RS27575 or SAP1_RS12705 or SAP1_RS27575 or SAP1_RS12705 or SAP1_RS20015 | -
aconitase (half-reaction A, Citrate hydro-lyase) | Citrate <=> cis-Aconitate + H2O | cytoplasm | 4.2.1.3 | SAP1_RS11870 | -
aconitase (half-reaction B, Isocitrate hydro-lyase) | H2O + cis-Aconitate <=> Isocitrate | cytoplasm | 4.2.1.3 | SAP1_RS11870 | -
isocitrate dehydrogenase (NADP) | NADP+ + Isocitrate <=> 2-Oxoglutarate + CO2 + NADPH | cytoplasm | 1.1.1.42 | SAP1_RS37165 | -
2-Oxogluterate dehydrogenase | 2-Oxoglutarate + NAD+ + CoA => Succinyl-CoA + NADH + CO2 | cytoplasm | 1.2.1.52, 1.2.4.2, 1.8.1.4 | (SAP1_RS31105 and SAP1_RS15505) or (SAP1_RS03860 and SAP1_RS37835 and SAP1_RS31105) or SAP1_RS17345 or SAP1_RS31110 or SAP1_RS03860 or SAP1_RS11350 | -
succinyl-CoA synthetase (ADP-forming) | CoA + ATP + Succinate <=> Phosphate + Succinyl-CoA + ADP | cytoplasm | 6.2.1.5 | (SAP1_RS17910 and SAP1_RS09625 and SAP1_RS17905 and SAP1_RS09620) or (SAP1_RS17910 and SAP1_RS09625 and SAP1_RS17905 and SAP1_RS09620) | -
2-Oxogluterate dehydrogenase (NADP via ferredoxin) | 2-Oxoglutarate + CoA + NADP+ => CO2 + NADPH + Succinyl-CoA | cytoplasm | - | (SAP1_RS25240 and SAP1_RS25245) or (SAP1_RS08030 and SAP1_RS25240 and SAP1_RS25245) | -
Citrate lyase | Citrate => Oxaloacetate + Acetate | cytoplasm | 4.1.3.6 | SAP1_RS31910 | -